One subsystem of Path2Models BMID000000142604, a genome-scale metabolic model of Halobacillus halophilus (strain ATCC 35676 / DSM 2266 / JCM 20832 / NBRC 102448/ NCIMB 2269): 1 reaction and 6 genes.
The model assigns no subsystems; reactions are grouped by the KEGG pathway of their KEGG reaction, so a group may be only a fragment of its pathway. Arrows are two-way because the pipeline did not curate directions.

1. Acetyl-CoA:carbon-dioxide ligase (ADP-forming), EC 6.4.1.2
   H(+) + malonyl-CoA(5-) + ADP + phosphate ⇌ acetyl-CoA(4-) + ATP + bicarbonate  (intracellular)
   Genes: HBHAL_3165 or HBHAL_3166 or HBHAL_3480 or HBHAL_3481 or HBHAL_3764 or HBHAL_3765

Subsystem: Tetracycline biosynthesis